# Metabolic pathways - Parvularcula bermudensis (part 2 of 6)
KEGG pathway pbr01100
Organism: Parvularcula bermudensis (Prokaryotes > Bacteria > Alphaproteobacteria > Parvularcula)
The steps and any description are KEGG's general ones. This genome's genes are matched to them by orthology.
Only part of this genome's gene assignments is listed here.

Deoxyribonucleotide biosynthesis, ADP/GDP/CDP/UDP => dATP/dGTP/dCTP/dUTP (module M00053, complete in this genome)
1) ADP <=> dADP. dADP + Thioredoxin disulfide + H2O <=> Thioredoxin + ADP (R02017, EC 1.17.4.1). Catalysed by ribonucleoside-diphosphate reductase alpha chain: PB2503_06572, PB2503_08419; ribonucleoside-diphosphate reductase beta chain: PB2503_10299.
2) dADP <=> dATP. ATP + dADP <=> ADP + dATP (R01137, EC 2.7.4.6). Catalysed by nucleoside-diphosphate kinase: PB2503_10664.
3) New starting compound: GDP <=> dGDP. dGDP + Thioredoxin disulfide + H2O <=> GDP + Thioredoxin (R02019, EC 1.17.4.1). Catalysed by ribonucleoside-diphosphate reductase alpha chain: PB2503_06572, PB2503_08419; ribonucleoside-diphosphate reductase beta chain: PB2503_10299.
4) dGDP <=> dGTP. ATP + dGDP <=> ADP + dGTP (R01857, EC 2.7.4.6). Catalysed by nucleoside-diphosphate kinase: PB2503_10664.
5) New starting compound: CDP <=> dCDP. dCDP + Thioredoxin disulfide + H2O <=> Thioredoxin + CDP (R02024, EC 1.17.4.1). Catalysed by ribonucleoside-diphosphate reductase alpha chain: PB2503_06572, PB2503_08419; ribonucleoside-diphosphate reductase beta chain: PB2503_10299.
6) dCDP <=> dCTP. ATP + dCDP <=> ADP + dCTP (R02326, EC 2.7.4.6). Catalysed by nucleoside-diphosphate kinase: PB2503_10664.
7) New starting compound: UDP <=> dUDP. dUDP + Thioredoxin disulfide + H2O <=> Thioredoxin + UDP (R02018, EC 1.17.4.1). Catalysed by ribonucleoside-diphosphate reductase alpha chain: PB2503_06572, PB2503_08419; ribonucleoside-diphosphate reductase beta chain: PB2503_10299.
8) dUDP <=> dUTP. ATP + dUDP <=> ADP + dUTP (R02331, EC 2.7.4.6). Catalysed by nucleoside-diphosphate kinase: PB2503_10664.

PreQ1 biosynthesis, GTP => 7-Aminomethyl-7-deazaguanine (module M00988, complete in this genome)
1) GTP <=> Formamidopyrimidine nucleoside triphosphate. Reaction R00428 (PB2503_01632, PB2503_02677), as in step 1 of module M00126.
2) Formamidopyrimidine nucleoside triphosphate <=> 2,5-Diaminopyrimidine nucleoside triphosphate. Reaction R05046 (PB2503_01632, PB2503_02677), as in step 2 of module M00126.
3) 2,5-Diaminopyrimidine nucleoside triphosphate <=> 2,5-Diamino-6-(5'-triphosphoryl-3',4'-trihydroxy-2'-oxopentyl)-amino-4-oxopyrimidine. Reaction R05048 (PB2503_01632, PB2503_02677), as in step 3 of module M00126.
4) 2,5-Diamino-6-(5'-triphosphoryl-3',4'-trihydroxy-2'-oxopentyl)-amino-4-oxopyrimidine <=> 7,8-Dihydroneopterin 3'-triphosphate. Reaction R04639 (PB2503_01632, PB2503_02677), as in step 4 of module M00126.
5) 7,8-Dihydroneopterin 3'-triphosphate <=> 6-Carboxy-5,6,7,8-tetrahydropterin. 7,8-Dihydroneopterin 3'-triphosphate + H2O <=> 6-Carboxy-5,6,7,8-tetrahydropterin + Acetaldehyde + Triphosphate (R09959, EC 4.1.2.50). Catalysed by 6-pyruvoyltetrahydropterin/6-carboxytetrahydropterin synthase: PB2503_12119.
6) 6-Carboxy-5,6,7,8-tetrahydropterin <=> 7-Carboxy-7-carbaguanine. 6-Carboxy-5,6,7,8-tetrahydropterin <=> 7-Carboxy-7-carbaguanine + Ammonia (R10002, EC 4.3.99.3). Catalysed by 7-carboxy-7-deazaguanine synthase: PB2503_02257.
7) 7-Carboxy-7-carbaguanine <=> 7-Cyano-7-carbaguanine. 2 ATP + Ammonia + 7-Carboxy-7-carbaguanine <=> 2 AMP + 2 Diphosphate + 7-Cyano-7-carbaguanine (R09978, EC 6.3.4.20). Catalysed by 7-cyano-7-deazaguanine synthase: PB2503_02262.
8) 7-Cyano-7-carbaguanine <=> 7-Aminomethyl-7-carbaguanine. 7-Aminomethyl-7-carbaguanine + 2 NADP+ <=> 7-Cyano-7-carbaguanine + 2 NADPH + 2 H+ (R07605, EC 1.7.1.13). Catalysed by 7-cyano-7-deazaguanine reductase: PB2503_01782.

Citrate cycle, first carbon oxidation, oxaloacetate => 2-oxoglutarate (module M00010, complete in this genome)
1) Oxaloacetate + Acetyl-CoA <=> Citrate. Citrate + CoA <=> Acetyl-CoA + H2O + Oxaloacetate (R00351, EC 2.3.3.1, 2.3.3.5). Catalysed by citrate synthase: PB2503_12784; 2-methylcitrate synthase: PB2503_07042.
2) Citrate <=> Isocitrate. Citrate <=> cis-Aconitate + H2O (R01325, EC 4.2.1.3). Catalysed by aconitate hydratase A / 2-methylisocitrate dehydratase: PB2503_04032. Then: Isocitrate <=> cis-Aconitate + H2O (R01900, EC 4.2.1.3). Catalysed by aconitate hydratase A / 2-methylisocitrate dehydratase: PB2503_04032. Alternatively: Citrate <=> Isocitrate (R01324, EC 4.2.1.3). Catalysed by aconitate hydratase A / 2-methylisocitrate dehydratase: PB2503_04032.
3) Isocitrate <=> 2-Oxoglutarate. Isocitrate + NADP+ <=> Oxalosuccinate + NADPH + H+ (R01899, EC 1.1.1.42). Catalysed by isocitrate dehydrogenase: PB2503_11134. Then: Oxalosuccinate <=> 2-Oxoglutarate + CO2 (R00268, EC 1.1.1.42). Catalysed by isocitrate dehydrogenase: PB2503_11134. Alternatively: Isocitrate + NADP+ <=> 2-Oxoglutarate + CO2 + NADPH + H+ (R00267, EC 1.1.1.42). Catalysed by isocitrate dehydrogenase: PB2503_11134.

UDP-MurNAc biosynthesis, Fru-6P => UDP-MurNAc (module M00995, complete in this genome)
1) D-Fructose 6-phosphate <=> D-Glucosamine 6-phosphate. L-Glutamine + D-Fructose 6-phosphate <=> L-Glutamate + D-Glucosamine 6-phosphate (R00768, EC 2.6.1.16). Catalysed by glutamine---fructose-6-phosphate transaminase (isomerizing): PB2503_10424.
2) D-Glucosamine 6-phosphate <=> alpha-D-Glucosamine 1-phosphate. alpha-D-Glucosamine 1-phosphate <=> D-Glucosamine 6-phosphate (R02060, EC 5.4.2.10). Catalysed by phosphoglucosamine mutase: PB2503_08339.
3) alpha-D-Glucosamine 1-phosphate <=> N-Acetyl-alpha-D-glucosamine 1-phosphate. Acetyl-CoA + alpha-D-Glucosamine 1-phosphate <=> CoA + N-Acetyl-alpha-D-glucosamine 1-phosphate (R05332, EC 2.3.1.157). Catalysed by bifunctional UDP-N-acetylglucosamine pyrophosphorylase / glucosamine-1-phosphate N-acetyltransferase: PB2503_10419.
4) N-Acetyl-alpha-D-glucosamine 1-phosphate <=> UDP-N-acetyl-alpha-D-glucosamine. UTP + N-Acetyl-alpha-D-glucosamine 1-phosphate <=> Diphosphate + UDP-N-acetyl-alpha-D-glucosamine (R00416, EC 2.7.7.23). Catalysed by bifunctional UDP-N-acetylglucosamine pyrophosphorylase / glucosamine-1-phosphate N-acetyltransferase: PB2503_10419.
5) UDP-N-acetyl-alpha-D-glucosamine <=> UDP-N-acetyl-3-(1-carboxyvinyl)-D-glucosamine. Phosphoenolpyruvate + UDP-N-acetyl-alpha-D-glucosamine <=> UDP-N-acetyl-3-(1-carboxyvinyl)-D-glucosamine + Orthophosphate (R00660, EC 2.5.1.7). Catalysed by UDP-N-acetylglucosamine 1-carboxyvinyltransferase: PB2503_02012.
6) UDP-N-acetyl-3-(1-carboxyvinyl)-D-glucosamine <=> UDP-N-acetylmuramate. UDP-N-acetylmuramate + NAD+ <=> UDP-N-acetyl-3-(1-carboxyvinyl)-D-glucosamine + NADH + H+ (R03191, EC 1.3.1.98). Catalysed by UDP-N-acetylmuramate dehydrogenase: PB2503_09734. Alternatively: UDP-N-acetylmuramate + NADP+ <=> UDP-N-acetyl-3-(1-carboxyvinyl)-D-glucosamine + NADPH + H+ (R03192, EC 1.3.1.98). Catalysed by UDP-N-acetylmuramate dehydrogenase: PB2503_09734.

Tryptophan biosynthesis, chorismate => tryptophan (module M00023, complete in this genome)
1) Chorismate <=> Anthranilate. Chorismate + Ammonia <=> Anthranilate + Pyruvate + H2O (R00985, EC 4.1.3.27). Catalysed by anthranilate synthase component I: PB2503_13234; anthranilate synthase component II: PB2503_13264. Alternatively: Chorismate + L-Glutamine <=> Anthranilate + Pyruvate + L-Glutamate (R00986, EC 4.1.3.27). Catalysed by anthranilate synthase component I: PB2503_13234; anthranilate synthase component II: PB2503_13264.
2) Anthranilate <=> N-(5-Phospho-D-ribosyl)anthranilate. N-(5-Phospho-D-ribosyl)anthranilate + Diphosphate <=> Anthranilate + 5-Phospho-alpha-D-ribose 1-diphosphate (R01073, EC 2.4.2.18). Catalysed by anthranilate phosphoribosyltransferase: PB2503_13269.
3) N-(5-Phospho-D-ribosyl)anthranilate <=> 1-(2-Carboxyphenylamino)-1-deoxy-D-ribulose 5-phosphate (R03509, EC 5.3.1.24). Catalysed by phosphoribosylanthranilate isomerase: PB2503_04602.
4) 1-(2-Carboxyphenylamino)-1-deoxy-D-ribulose 5-phosphate <=> Indoleglycerol phosphate. 1-(2-Carboxyphenylamino)-1-deoxy-D-ribulose 5-phosphate <=> Indoleglycerol phosphate + CO2 + H2O (R03508, EC 4.1.1.48). Catalysed by indole-3-glycerol phosphate synthase: PB2503_13274.
5) Indoleglycerol phosphate <=> L-Tryptophan. L-Serine + Indoleglycerol phosphate <=> L-Tryptophan + D-Glyceraldehyde 3-phosphate + H2O (R02722, EC 4.2.1.20). Catalysed by tryptophan synthase alpha chain: PB2503_04587; tryptophan synthase beta chain: PB2503_04597.

Glyoxylate cycle (module M00012, complete in this genome)
1) Acetyl-CoA + Oxaloacetate <=> Citrate. Reaction R00351 (PB2503_12784, PB2503_07042), as in step 1 of module M00010.
2) Citrate <=> cis-Aconitate. Reaction R01325 (PB2503_04032), as in step 2 of module M00010.
3) cis-Aconitate <=> Isocitrate. Reaction R01900 (PB2503_04032), as in step 2 of module M00010.
4) Isocitrate <=> Glyoxylate. Isocitrate <=> Succinate + Glyoxylate (R00479, EC 4.1.3.1). Catalysed by isocitrate/methylisocitrate lyase: PB2503_04902.
5) Acetyl-CoA + Glyoxylate <=> (S)-Malate. (S)-Malate + CoA <=> Acetyl-CoA + H2O + Glyoxylate (R00472, EC 2.3.3.9). Catalysed by malate synthase: PB2503_10939.
6) (S)-Malate <=> Oxaloacetate. (S)-Malate + NAD+ <=> Oxaloacetate + NADH + H+ (R00342, EC 1.1.1.37). Catalysed by malate dehydrogenase: PB2503_01232.

Lycopene biosynthesis, geranylgeranyl-PP => lycopene (module M00097, complete in this genome)
1) Geranylgeranyl diphosphate <=> Prephytoene diphosphate. 2 Geranylgeranyl diphosphate <=> Diphosphate + Prephytoene diphosphate (R02065, EC 2.5.1.32). Catalysed by 15-cis-phytoene synthase: PB2503_11014.
2) Prephytoene diphosphate <=> 15-cis-Phytoene. Prephytoene diphosphate <=> Diphosphate + 15-cis-Phytoene (R04218, EC 2.5.1.32). Catalysed by 15-cis-phytoene synthase: PB2503_11014.
3) 15-cis-Phytoene <=> 15,9'-dicis-Phytofluene. Reaction R09653.
4) 15,9'-dicis-Phytofluene <=> 9,15,9'-tricis-zeta-Carotene. Reaction R09654.
5) 9,15,9'-tricis-zeta-Carotene <=> 9,9'-dicis-zeta-Carotene. Reaction R09655.
6) 9,9'-dicis-zeta-Carotene <=> 7,9,9'-tricis-Neurosporene. Reaction R09656.
7) 7,9,9'-tricis-Neurosporene <=> 7,9,7',9'-tetracis-Lycopene. Reaction R09658.
8) 7,9,7',9'-tetracis-Lycopene <=> Lycopene. Reaction R07512.
9) From the product of step 2: 15-cis-Phytoene <=> all-trans-Phytofluene. 15-cis-Phytoene + Acceptor <=> all-trans-Phytofluene + Reduced acceptor (R09692, EC 1.3.99.28, 1.3.99.29, 1.3.99.31). Catalysed by phytoene desaturase: PB2503_11019.
10) all-trans-Phytofluene <=> all-trans-zeta-Carotene. all-trans-Phytofluene + Acceptor <=> all-trans-zeta-Carotene + Reduced acceptor (R04787, EC 1.3.99.28, 1.3.99.29, 1.3.99.31). Catalysed by phytoene desaturase: PB2503_11019.
11) all-trans-zeta-Carotene <=> all-trans-Neurosporene. all-trans-zeta-Carotene + Reduced acceptor + Oxygen <=> all-trans-Neurosporene + 2 H2O + Acceptor (R04798, EC 1.3.99.26, 1.3.99.28, 1.3.99.31). Catalysed by phytoene desaturase: PB2503_11019.
12) all-trans-Neurosporene <=> Lycopene. all-trans-Neurosporene + Reduced acceptor + Oxygen <=> Lycopene + Acceptor + 2 H2O (R04800, EC 1.3.99.26, 1.3.99.31). Catalysed by phytoene desaturase: PB2503_11019.

Pyrimidine deoxyribonucleotide biosynthesis, UDP => dTTP (module M00938, complete in this genome)
1) UDP <=> dUDP. Reaction R02018 (PB2503_06572, PB2503_08419, PB2503_10299), as in step 7 of module M00053.
2) dUDP <=> dUTP. Reaction R02331 (PB2503_10664), as in step 8 of module M00053.
3) dUTP <=> dUMP. dUTP + H2O <=> dUMP + Diphosphate (R02100, EC 3.6.1.23). Catalysed by dUTP diphosphatase: PB2503_04572.
4) dUMP <=> dTMP. dUMP + 5,10-Methylenetetrahydrofolate <=> Dihydrofolate + dTMP (R02101, EC 2.1.1.45). Catalysed by thymidylate synthase: PB2503_08194.
5) dTMP <=> dTDP. ATP + dTMP <=> ADP + dTDP (R02094, EC 2.7.4.9). Catalysed by dTMP kinase: PB2503_11119.
6) dTDP <=> dTTP. ATP + dTDP <=> ADP + dTTP (R02093, EC 2.7.4.6). Catalysed by nucleoside-diphosphate kinase: PB2503_10664.

Adenine ribonucleotide degradation, AMP => Urate (module M00958, complete in this genome)
1) AMP <=> IMP. Reaction R00181.
2) IMP <=> Inosine. IMP + H2O <=> Inosine + Orthophosphate (R01126, EC 3.1.3.5). Catalysed by 5'/3'-nucleotidase: PB2503_01082.
3) From the substrate of step 1: AMP <=> Adenosine. AMP + H2O <=> Adenosine + Orthophosphate (R00183, EC 3.1.3.5). Catalysed by 5'/3'-nucleotidase: PB2503_01082.
4) Adenosine <=> Inosine. Adenosine + H2O <=> Inosine + Ammonia (R01560, EC 3.5.4.4). Catalysed by adenosine deaminase: PB2503_11579; purine-nucleoside/S-methyl-5'-thioadenosine phosphorylase / adenosine deaminase: PB2503_08699.
5) Inosine <=> Hypoxanthine. Inosine + Orthophosphate <=> Hypoxanthine + alpha-D-Ribose 1-phosphate (R01863, EC 2.4.2.1). Catalysed by purine-nucleoside/S-methyl-5'-thioadenosine phosphorylase / adenosine deaminase: PB2503_08699.
6) Hypoxanthine <=> Xanthine. Hypoxanthine + NAD+ + H2O <=> Xanthine + NADH + H+ (R01768, EC 1.17.1.4). Catalysed by xanthine dehydrogenase small subunit: PB2503_11559; xanthine dehydrogenase large subunit: PB2503_11564.
7) Xanthine <=> Urate. Xanthine + NAD+ + H2O <=> Urate + NADH + H+ (R02103, EC 1.17.1.4). Catalysed by xanthine dehydrogenase small subunit: PB2503_11559; xanthine dehydrogenase large subunit: PB2503_11564.

Guanine ribonucleotide biosynthesis, IMP => GDP,GTP (module M00050, complete in this genome)
1) IMP <=> Xanthosine 5'-phosphate. IMP + NAD+ + H2O <=> Xanthosine 5'-phosphate + NADH + H+ (R01130, EC 1.1.1.205). Catalysed by IMP dehydrogenase: PB2503_10964.
2) Xanthosine 5'-phosphate <=> GMP. ATP + Xanthosine 5'-phosphate + Ammonia <=> AMP + Diphosphate + GMP (R01230, EC 6.3.5.2). Catalysed by GMP synthase (glutamine-hydrolysing): PB2503_10069. Alternatively: ATP + Xanthosine 5'-phosphate + L-Glutamine + H2O <=> AMP + Diphosphate + GMP + L-Glutamate (R01231, EC 6.3.5.2). Catalysed by GMP synthase (glutamine-hydrolysing): PB2503_10069.
3) GMP <=> GDP. ATP + GMP <=> ADP + GDP (R00332, EC 2.7.4.8). Catalysed by guanylate kinase: PB2503_11224.
4) GDP <=> GTP. ATP + GDP <=> ADP + GTP (R00330, EC 2.7.4.6). Catalysed by nucleoside-diphosphate kinase: PB2503_10664.

Pyrimidine ribonucleotide biosynthesis, UMP => UDP/UTP,CDP/CTP (module M00052, complete in this genome)
1) UMP <=> UDP. ATP + UMP <=> ADP + UDP (R00158, EC 2.7.4.22). Catalysed by uridylate kinase: PB2503_02487.
2) UDP <=> UTP. ATP + UDP <=> ADP + UTP (R00156, EC 2.7.4.6). Catalysed by nucleoside-diphosphate kinase: PB2503_10664.
3) UTP <=> CTP. ATP + UTP + Ammonia <=> ADP + Orthophosphate + CTP (R00571, EC 6.3.4.2). Catalysed by CTP synthase: PB2503_12044. Alternatively: ATP + UTP + L-Glutamine + H2O <=> ADP + Orthophosphate + CTP + L-Glutamate (R00573, EC 6.3.4.2). Catalysed by CTP synthase: PB2503_12044.
4) CTP <=> CDP. ATP + CDP <=> ADP + CTP (R00570, EC 2.7.4.6). Catalysed by nucleoside-diphosphate kinase: PB2503_10664.

NAD biosynthesis, aspartate => quinolinate => NAD (module M00115, complete in this genome)
1) L-Aspartate <=> Iminoaspartate. L-Aspartate + Oxygen <=> Iminoaspartate + Hydrogen peroxide (R00481, EC 1.4.3.16). Catalysed by L-aspartate oxidase: PB2503_02567.
2) Iminoaspartate <=> Quinolinate. Quinolinate + 2 H2O + Orthophosphate <=> Iminoaspartate + Glycerone phosphate (R04292, EC 2.5.1.72). Catalysed by quinolinate synthase: PB2503_02562.
3) Quinolinate <=> Nicotinate D-ribonucleotide. Nicotinate D-ribonucleotide + Diphosphate + CO2 <=> Quinolinate + 5-Phospho-alpha-D-ribose 1-diphosphate (R03348, EC 2.4.2.19). Catalysed by nicotinate-nucleotide pyrophosphorylase (carboxylating): PB2503_02572.
4) Nicotinate D-ribonucleotide <=> Deamino-NAD+. ATP + Nicotinate D-ribonucleotide <=> Diphosphate + Deamino-NAD+ (R03005, EC 2.7.7.18). Catalysed by nicotinate-nucleotide adenylyltransferase: PB2503_05142.
5) Deamino-NAD+ <=> NAD+. ATP + Deamino-NAD+ + Ammonia <=> AMP + Diphosphate + NAD+ (R00189, EC 6.3.1.5). Catalysed by NAD+ synthase: PB2503_01342.

Pentose phosphate pathway, non-oxidative phase, fructose-6P => ribose-5P (module M00007, complete in this genome)
1) D-Fructose 6-phosphate + D-Glyceraldehyde 3-phosphate <=> D-Erythrose 4-phosphate + D-Xylulose 5-phosphate (R01067, EC 2.2.1.1). Catalysed by transketolase: PB2503_02742.
2) D-Erythrose 4-phosphate + D-Fructose 6-phosphate <=> Sedoheptulose 7-phosphate + D-Glyceraldehyde 3-phosphate. Sedoheptulose 7-phosphate + D-Glyceraldehyde 3-phosphate <=> D-Erythrose 4-phosphate + D-Fructose 6-phosphate (R08575, EC 2.2.1.2). Catalysed by transaldolase: PB2503_08659.
3) Sedoheptulose 7-phosphate + D-Glyceraldehyde 3-phosphate <=> D-Ribose 5-phosphate + D-Xylulose 5-phosphate (R01641, EC 2.2.1.1). Catalysed by transketolase: PB2503_02742.
4) D-Xylulose 5-phosphate <=> D-Ribulose 5-phosphate. D-Ribulose 5-phosphate <=> D-Xylulose 5-phosphate (R01529, EC 5.1.3.1). Catalysed by ribulose-phosphate 3-epimerase: PB2503_02907.
5) D-Ribulose 5-phosphate <=> D-Ribose 5-phosphate. D-Ribose 5-phosphate <=> D-Ribulose 5-phosphate (R01056, EC 5.3.1.6). Catalysed by ribose 5-phosphate isomerase A: PB2503_08534.

Coenzyme A biosynthesis, pantothenate => CoA (module M00120, complete in this genome)
1) Pantothenate <=> D-4'-Phosphopantothenate. ATP + Pantothenate <=> ADP + D-4'-Phosphopantothenate (R03018, EC 2.7.1.33). Catalysed by type III pantothenate kinase: PB2503_11789.
2) D-4'-Phosphopantothenate <=> (R)-4'-Phosphopantothenoyl-L-cysteine. CTP + D-4'-Phosphopantothenate + L-Cysteine <=> CMP + Diphosphate + (R)-4'-Phosphopantothenoyl-L-cysteine (R04231, EC 6.3.2.5). Catalysed by phosphopantothenoylcysteine decarboxylase / phosphopantothenate---cysteine ligase: PB2503_04627.
3) (R)-4'-Phosphopantothenoyl-L-cysteine <=> Pantetheine 4'-phosphate. (R)-4'-Phosphopantothenoyl-L-cysteine <=> Pantetheine 4'-phosphate + CO2 (R03269, EC 4.1.1.36). Catalysed by phosphopantothenoylcysteine decarboxylase / phosphopantothenate---cysteine ligase: PB2503_04627.
4) Pantetheine 4'-phosphate <=> Dephospho-CoA. ATP + Pantetheine 4'-phosphate <=> Diphosphate + Dephospho-CoA (R03035, EC 2.7.7.3). Catalysed by pantetheine-phosphate adenylyltransferase: PB2503_10239.
5) Dephospho-CoA <=> CoA. ATP + Dephospho-CoA <=> ADP + CoA (R00130, EC 2.7.1.24). Catalysed by dephospho-CoA kinase: PB2503_04372.

Molybdenum cofactor biosynthesis, GTP => molybdenum cofactor (module M00880, complete in this genome)
1) GTP <=> (8S)-3',8-Cyclo-7,8-dihydroguanosine 5'-triphosphate. GTP + S-Adenosyl-L-methionine + Reduced acceptor <=> (8S)-3',8-Cyclo-7,8-dihydroguanosine 5'-triphosphate + 5'-Deoxyadenosine + L-Methionine + Acceptor (R09394, EC 4.1.99.22). Catalysed by GTP 3',8-cyclase: PB2503_13649.
2) (8S)-3',8-Cyclo-7,8-dihydroguanosine 5'-triphosphate <=> Precursor Z. (8S)-3',8-Cyclo-7,8-dihydroguanosine 5'-triphosphate + H2O <=> Precursor Z + Diphosphate (R11372, EC 4.6.1.17). Catalysed by cyclic pyranopterin monophosphate synthase: PB2503_11654.
3) Precursor Z <=> Molybdopterin. Precursor Z + 2 Thiocarboxy-[sulfur-carrier protein] <=> Molybdopterin + 2 Sulfur-carrier protein (R09395, EC 2.8.1.12). Catalysed by molybdopterin synthase catalytic subunit: PB2503_11664, PB2503_13639.
4) Molybdopterin <=> Adenylated molybdopterin. ATP + Molybdopterin <=> Diphosphate + Adenylated molybdopterin (R09726, EC 2.7.7.75). Catalysed by molybdopterin adenylyltransferase: PB2503_11659, PB2503_13634.
5) Adenylated molybdopterin <=> Molybdoenzyme molybdenum cofactor. Adenylated molybdopterin + Molybdate <=> Molybdoenzyme molybdenum cofactor + AMP + H2O (R09735, EC 2.10.1.1). Catalysed by molybdopterin molybdotransferase: PB2503_13609.

Adenine ribonucleotide biosynthesis, IMP => ADP,ATP (module M00049, complete in this genome)
1) IMP <=> N6-(1,2-Dicarboxyethyl)-AMP. GTP + IMP + L-Aspartate <=> GDP + Orthophosphate + N6-(1,2-Dicarboxyethyl)-AMP (R01135, EC 6.3.4.4). Catalysed by adenylosuccinate synthase: PB2503_11949.
2) N6-(1,2-Dicarboxyethyl)-AMP <=> AMP. N6-(1,2-Dicarboxyethyl)-AMP <=> Fumarate + AMP (R01083, EC 4.3.2.2). Catalysed by adenylosuccinate lyase: PB2503_10474.
3) AMP <=> ADP. ATP + AMP <=> 2 ADP (R00127, EC 2.7.4.3). Catalysed by adenylate kinase: PB2503_09549.
4) ADP <=> ATP. ATP + NDP <=> ADP + Nucleoside triphosphate (R00331, EC 2.7.4.6). Catalysed by nucleoside-diphosphate kinase: PB2503_10664.

Glycine cleavage system (module M00621, complete in this genome)
1) Glycine + Lipoylprotein <=> [Protein]-S8-aminomethyldihydrolipoyllysine + CO2 (R03425, EC 1.4.4.2). Catalysed by glycine cleavage system P protein (glycine dehydrogenase) subunit 1: PB2503_06747; glycine cleavage system P protein (glycine dehydrogenase) subunit 2: PB2503_06752.
2) [Protein]-S8-aminomethyldihydrolipoyllysine + Tetrahydrofolate <=> Dihydrolipoylprotein + 5,10-Methylenetetrahydrofolate + Ammonia (R04125, EC 2.1.2.10). Catalysed by glycine cleavage system T protein (aminomethyltransferase): PB2503_06737.
3) Dihydrolipoylprotein <=> Lipoylprotein. Dihydrolipoylprotein + NAD+ <=> Lipoylprotein + NADH + H+ (R03815, EC 1.8.1.4). Catalysed by dihydrolipoyl dehydrogenase: PB2503_04767, PB2503_08859, PB2503_08934.
4) From the substrate of step 2: Glycine + Tetrahydrofolate <=> Ammonia + 5,10-Methylenetetrahydrofolate. Glycine + Tetrahydrofolate + NAD+ <=> 5,10-Methylenetetrahydrofolate + Ammonia + CO2 + NADH + H+ (R01221, EC 1.4.1.27). Catalysed by glycine cleavage system P protein (glycine dehydrogenase) subunit 1: PB2503_06747; glycine cleavage system P protein (glycine dehydrogenase) subunit 2: PB2503_06752; dihydrolipoyl dehydrogenase: PB2503_04767, PB2503_08859, PB2503_08934; glycine cleavage system T protein (aminomethyltransferase): PB2503_06737; glycine cleavage system H protein: PB2503_06742.

Leucine biosynthesis, 2-oxoisovalerate => 2-oxoisocaproate (module M00432, complete in this genome)
1) 3-Methyl-2-oxobutanoic acid + Acetyl-CoA <=> alpha-Isopropylmalate. alpha-Isopropylmalate + CoA <=> Acetyl-CoA + 3-Methyl-2-oxobutanoic acid + H2O (R01213, EC 2.3.3.13). Catalysed by 2-isopropylmalate synthase: PB2503_06307.
2) alpha-Isopropylmalate => (2R,3S)-3-Isopropylmalate. alpha-Isopropylmalate <=> 2-Isopropylmaleate + H2O (R03968, EC 4.2.1.33). Catalysed by 3-isopropylmalate/(R)-2-methylmalate dehydratase large subunit: PB2503_06302; 3-isopropylmalate/(R)-2-methylmalate dehydratase small subunit: PB2503_06297. Then: (2R,3S)-3-Isopropylmalate <=> 2-Isopropylmaleate + H2O (R04001, EC 4.2.1.33). Catalysed by 3-isopropylmalate/(R)-2-methylmalate dehydratase large subunit: PB2503_06302; 3-isopropylmalate/(R)-2-methylmalate dehydratase small subunit: PB2503_06297.
3) (2R,3S)-3-Isopropylmalate <=> 4-Methyl-2-oxopentanoate. (2R,3S)-3-Isopropylmalate + NAD+ <=> (2S)-2-Isopropyl-3-oxosuccinate + NADH + H+ (R04426, EC 1.1.1.85). Catalysed by 3-isopropylmalate dehydrogenase: PB2503_06292. Then: 4-Methyl-2-oxopentanoate + CO2 <=> (2S)-2-Isopropyl-3-oxosuccinate (R01652). Non-enzymatic.

Lipoic acid biosynthesis, plants and bacteria, octanoyl-ACP => dihydrolipoyl-E2/H (module M00881, complete in this genome)
1) Octanoyl-[acp] <=> [Lipoyl-carrier protein E2]-N6-octanoyl-L-lysine. Octanoyl-[acp] + Lipoyl-carrier protein E2 <=> [Lipoyl-carrier protein E2]-N6-octanoyl-L-lysine + Acyl-carrier protein (R12427, EC 2.3.1.181). Catalysed by lipoyl(octanoyl) transferase: PB2503_07339.
2) [Lipoyl-carrier protein E2]-N6-octanoyl-L-lysine <=> Enzyme N6-(dihydrolipoyl)lysine. [Lipoyl-carrier protein E2]-N6-octanoyl-L-lysine + [Fe-S] cluster scaffold protein carrying a [4Fe-4S]2+ cluster + 2 S-Adenosyl-L-methionine + 2 Reduced [2Fe-2S] ferredoxin + 8 H+ <=> Enzyme N6-(dihydrolipoyl)lysine + [Fe-S] cluster scaffold protein + 2 Hydrogen sulfide + 4 Fe2+ + 2 L-Methionine + 2 5'-Deoxyadenosine + 2 Oxidized [2Fe-2S] ferredoxin (R12423, EC 2.8.1.8). Catalysed by lipoyl synthase: PB2503_12014.
3) From the substrate of step 1: Octanoyl-[acp] <=> [Glycine cleavage system H]-N6-octanoyl-L-lysine. Octanoyl-[acp] + Glycine cleavage system H <=> [Glycine cleavage system H]-N6-octanoyl-L-lysine + Acyl-carrier protein (R12428, EC 2.3.1.181). Catalysed by lipoyl(octanoyl) transferase: PB2503_07339.
4) [Glycine cleavage system H]-N6-octanoyl-L-lysine <=> Dihydrolipoylprotein. [Glycine cleavage system H]-N6-octanoyl-L-lysine + [Fe-S] cluster scaffold protein carrying a [4Fe-4S]2+ cluster + 2 S-Adenosyl-L-methionine + 2 Reduced [2Fe-2S] ferredoxin + 8 H+ <=> Dihydrolipoylprotein + [Fe-S] cluster scaffold protein + 2 Hydrogen sulfide + 4 Fe2+ + 2 L-Methionine + 2 5'-Deoxyadenosine + 2 Oxidized [2Fe-2S] ferredoxin (R12424, EC 2.8.1.8). Catalysed by lipoyl synthase: PB2503_12014.

Guanine ribonucleotide degradation, GMP => Urate (module M00959, complete in this genome)
1) GMP <=> Guanosine. GMP + H2O <=> Guanosine + Orthophosphate (R01227, EC 3.1.3.5). Catalysed by 5'/3'-nucleotidase: PB2503_01082.
2) Guanosine <=> Guanine. Guanosine + Orthophosphate <=> Guanine + alpha-D-Ribose 1-phosphate (R02147, EC 2.4.2.1). Catalysed by purine-nucleoside/S-methyl-5'-thioadenosine phosphorylase / adenosine deaminase: PB2503_08699.
3) Guanine <=> Xanthine. Guanine + H2O <=> Xanthine + Ammonia (R01676, EC 3.5.4.3). Catalysed by guanine deaminase: PB2503_11574.
4) Xanthine <=> Urate. Reaction R02103 (PB2503_11559, PB2503_11564), as in step 7 of module M00958.

Astaxanthin biosynthesis, beta-carotene => astaxanthin (module M01044, complete in this genome)
1) beta-Carotene <=> Echinenone. beta-Carotene + 2 Reduced acceptor + 2 Oxygen <=> Echinenone + 2 Acceptor + 3 H2O (R05345, EC 1.14.99.63). Catalysed by beta-carotene/zeaxanthin 4-ketolase: PB2503_11009.
2) Echinenone <=> Canthaxanthin. Echinenone + 2 Reduced acceptor + 2 Oxygen <=> Canthaxanthin + 2 Acceptor + 3 H2O (R07563, EC 1.14.99.63). Catalysed by beta-carotene/zeaxanthin 4-ketolase: PB2503_11009.
3) Canthaxanthin <=> Phoenicoxanthin. Canthaxanthin + 2 Reduced ferredoxin + H+ + Oxygen <=> Phoenicoxanthin + 2 Oxidized ferredoxin + H2O (R07568, EC 1.14.15.24). Catalysed by beta-carotene 3-hydroxylase: PB2503_11004.
4) Phoenicoxanthin <=> Astaxanthin. Phoenicoxanthin + 2 Reduced ferredoxin + H+ + Oxygen <=> Astaxanthin + 2 Oxidized ferredoxin + H2O (R07572, EC 1.14.15.24). Catalysed by beta-carotene 3-hydroxylase: PB2503_11004.

Zeaxanthin biosynthesis, lycopene => beta-carotene => zeaxanthin (module M01045, complete in this genome)
1) Lycopene <=> gamma-Carotene (R05341, EC 5.5.1.19). Catalysed by lycopene beta-cyclase: PB2503_11024.
2) gamma-Carotene <=> beta-Carotene (R03824, EC 5.5.1.19). Catalysed by lycopene beta-cyclase: PB2503_11024.
3) beta-Carotene => beta-Cryptoxanthin. beta-Carotene + 2 Reduced ferredoxin + H+ + Oxygen <=> beta-Cryptoxanthin + 2 Oxidized ferredoxin + H2O (R07558, EC 1.14.15.24). Catalysed by beta-carotene 3-hydroxylase: PB2503_11004.
4) beta-Cryptoxanthin => Zeaxanthin. beta-Cryptoxanthin + 2 Reduced ferredoxin + H+ + Oxygen <=> Zeaxanthin + 2 Oxidized ferredoxin + H2O (R07559, EC 1.14.15.24). Catalysed by beta-carotene 3-hydroxylase: PB2503_11004.

Serine biosynthesis, glycerate-3P => serine (module M00020, complete in this genome)
1) 3-Phospho-D-glycerate <=> 3-Phosphonooxypyruvate. 3-Phospho-D-glycerate + NAD+ <=> 3-Phosphonooxypyruvate + NADH + H+ (R01513, EC 1.1.1.95). Catalysed by D-3-phosphoglycerate dehydrogenase / 2-oxoglutarate reductase: PB2503_01827.
2) 3-Phosphonooxypyruvate <=> O-Phospho-L-serine. O-Phospho-L-serine + 2-Oxoglutarate <=> 3-Phosphonooxypyruvate + L-Glutamate (R04173, EC 2.6.1.52). Catalysed by phosphoserine aminotransferase: PB2503_01822.
3) O-Phospho-L-serine <=> L-Serine. O-Phospho-L-serine + H2O <=> L-Serine + Orthophosphate (R00582, EC 3.1.3.3). Catalysed by phosphoserine phosphatase: PB2503_01832.

C10-C20 isoprenoid biosynthesis, bacteria (module M00364, complete in this genome)
1) Dimethylallyl diphosphate + Isopentenyl diphosphate <=> Geranyl diphosphate. Dimethylallyl diphosphate + Isopentenyl diphosphate <=> Diphosphate + Geranyl diphosphate (R01658, EC 2.5.1.1). Catalysed by farnesyl diphosphate synthase: PB2503_13064; geranylgeranyl diphosphate synthase, type II: PB2503_11209.
2) Geranyl diphosphate + Isopentenyl diphosphate <=> trans,trans-Farnesyl diphosphate. Geranyl diphosphate + Isopentenyl diphosphate <=> Diphosphate + trans,trans-Farnesyl diphosphate (R02003, EC 2.5.1.10). Catalysed by farnesyl diphosphate synthase: PB2503_13064; geranylgeranyl diphosphate synthase, type II: PB2503_11209.
3) trans,trans-Farnesyl diphosphate + Isopentenyl diphosphate <=> Geranylgeranyl diphosphate. trans,trans-Farnesyl diphosphate + Isopentenyl diphosphate <=> Diphosphate + Geranylgeranyl diphosphate (R02061, EC 2.5.1.29). Catalysed by geranylgeranyl diphosphate synthase, type II: PB2503_11209.

Proline biosynthesis, glutamate => proline (module M00015, complete in this genome)
1) L-Glutamate <=> L-Glutamyl 5-phosphate. ATP + L-Glutamate <=> ADP + L-Glutamyl 5-phosphate (R00239, EC 2.7.2.11). Catalysed by glutamate 5-kinase: PB2503_03812.
2) L-Glutamyl 5-phosphate <=> L-Glutamate 5-semialdehyde. L-Glutamate 5-semialdehyde + Orthophosphate + NADP+ <=> L-Glutamyl 5-phosphate + NADPH + H+ (R03313, EC 1.2.1.41). Catalysed by glutamate-5-semialdehyde dehydrogenase: PB2503_03807.
3) L-Glutamate 5-semialdehyde <=> (S)-1-Pyrroline-5-carboxylate. L-Glutamate 5-semialdehyde <=> (S)-1-Pyrroline-5-carboxylate + H2O (R03314). Non-enzymatic.
4) (S)-1-Pyrroline-5-carboxylate <=> L-Proline. L-Proline + NADP+ <=> (S)-1-Pyrroline-5-carboxylate + NADPH + H+ (R01251, EC 1.5.1.2). Catalysed by pyrroline-5-carboxylate reductase: PB2503_08724.

UDP-Glc biosynthesis, Glc => UDP-Glc (module M00549, complete in this genome)
1) alpha-D-Glucose <=> alpha-D-Glucose 6-phosphate. ATP + alpha-D-Glucose <=> ADP + alpha-D-Glucose 6-phosphate (R01786, EC 2.7.1.2). Catalysed by glucokinase: PB2503_08999.
2) alpha-D-Glucose 6-phosphate <=> D-Glucose 1-phosphate. D-Glucose 1-phosphate <=> alpha-D-Glucose 6-phosphate (R00959, EC 5.4.2.2). Catalysed by phosphomannomutase / phosphoglucomutase: PB2503_01217.
3) D-Glucose 1-phosphate <=> UDP-glucose. UTP + D-Glucose 1-phosphate <=> Diphosphate + UDP-glucose (R00289, EC 2.7.7.9). Catalysed by UTP--glucose-1-phosphate uridylyltransferase: PB2503_01797.

Cysteine biosynthesis, serine => cysteine (module M00021, complete in this genome)
1) L-Serine <=> O-Acetyl-L-serine. L-Serine + Acetyl-CoA <=> O-Acetyl-L-serine + CoA (R00586, EC 2.3.1.30). Catalysed by serine O-acetyltransferase: PB2503_01772.
2) O-Acetyl-L-serine + Hydrogen sulfide <=> L-Cysteine. O-Acetyl-L-serine + Hydrogen sulfide <=> L-Cysteine + Acetate (R00897, EC 2.5.1.47). Catalysed by cysteine synthase: PB2503_11849, PB2503_12934.

Glutathione biosynthesis, glutamate => glutathione (module M00118, complete in this genome)
1) L-Glutamate <=> gamma-L-Glutamyl-L-cysteine. ATP + L-Glutamate + L-Cysteine <=> ADP + Orthophosphate + gamma-L-Glutamyl-L-cysteine (R00894, EC 6.3.2.2). Catalysed by glutamate---cysteine ligase: PB2503_11164.
2) gamma-L-Glutamyl-L-cysteine <=> Glutathione. ATP + gamma-L-Glutamyl-L-cysteine + Glycine <=> ADP + Orthophosphate + Glutathione (R00497, EC 6.3.2.3). Catalysed by glutathione synthase: PB2503_05477.

Assimilatory nitrate reduction, nitrate => ammonia (module M00531, complete in this genome)
1) Nitrate <=> Nitrite. Reaction R00791 or R00794 or R00796 or R00798.
2) Nitrite <=> Ammonia. Ammonia + 3 NAD+ + 2 H2O <=> Nitrite + 3 NADH + 3 H+ (R00787, EC 1.7.1.4). Catalysed by nitrite reductase [NAD(P)H] small subunit: PB2503_13594; nitrite reductase [NAD(P)H] large subunit: PB2503_13599. Alternatively: Ammonia + 3 NADP+ + 2 H2O <=> Nitrite + 3 NADPH + 3 H+ (R00789, EC 1.7.1.4). Catalysed by nitrite reductase [NAD(P)H] small subunit: PB2503_13594; nitrite reductase [NAD(P)H] large subunit: PB2503_13599.

CAM (Crassulacean acid metabolism), light (module M00169, complete in this genome)
1) (S)-Malate <=> Pyruvate + CO2. (S)-Malate + NADP+ <=> Pyruvate + CO2 + NADPH + H+ (R00216, EC 1.1.1.40). Catalysed by malate dehydrogenase (oxaloacetate-decarboxylating)(NADP+): PB2503_04852.
2) Pyruvate <=> Phosphoenolpyruvate. ATP + Pyruvate + Orthophosphate <=> AMP + Phosphoenolpyruvate + Diphosphate (R00206, EC 2.7.9.1). Catalysed by pyruvate, orthophosphate dikinase: PB2503_02582.

Proline degradation, proline => glutamate (module M00970, complete in this genome)
1) L-Proline <=> (S)-1-Pyrroline-5-carboxylate. L-Proline + Quinone <=> (S)-1-Pyrroline-5-carboxylate + Hydroquinone (R01253, EC 1.5.5.2). Catalysed by RHH-type transcriptional regulator, proline utilization regulon repressor / proline dehydrogenase / delta 1-pyrroline-5-carboxylate dehydrogenase: PB2503_04772.
2) (S)-1-Pyrroline-5-carboxylate <=> L-Glutamate 5-semialdehyde. L-Glutamate 5-semialdehyde <=> (S)-1-Pyrroline-5-carboxylate + H2O (R03314). Non-enzymatic.
